One subsystem of Model Exported from COBRA Toolbox (emilpaulitz/PCM), a genome-scale metabolic model of an organism or community that the file does not name: 3 reactions and 4 genes.

- 2 Pyruvate + H+, proton → CO2, carbon dioxide + 2-Acetolactate in the chloroplast. pyruvate:pyruvate acetaldehydetransferase (decarboxylating); (EC 2.2.1.6), encoded by TAV2_LOCUS16083 or lcl_OU466861.1_prot_CAH2064828.1_1201.
- NADH + CO2, carbon dioxide + 2 H+, proton + 2-Oxobutanoate ⇌ NAD+ + D-erythro-3-Methylmalate in the chloroplast. (2R,3S)-3-methylmalate:NAD+ oxidoreductase (EC 1.1.1.85), encoded by TAV2_LOCUS20462 or lcl_OU466862.2_prot_CAH2072784.1_2912.
- H2O, water + Pyruvate + [FA0705] CoA 2:0 [Acetyl coenzyme A] + H+, proton → CoA + (R)-2-Methylmalate in the chloroplast. rxn05109 (EC 2.3.3.21), encoded by unknown gene. Evidence and GPR from Uniprot or BRENDA

Subsystem: C5-Branched dibasic acid metabolism